# Biosynthesis of nucleotide sugars - Pseudomonas corrugata
KEGG pathway pcg01250
Organism: Pseudomonas corrugata (Prokaryotes > Bacteria > other Gammaproteobacteria > Pseudomonas)
Derived from the reference map by orthology, which does not show that the pathway is active here.
Only part of this genome's gene assignments is listed here.
Class: Pathway map

## Und-P-alpha-L-Ara4N biosynthesis, UDP-Glc => UDP-L-Ara4FN => Und-P-alpha-L-Ara4N (module M00761, complete in this genome)
1) UDP-glucose => UDP-glucuronate. UDP-glucose + H2O + 2 NAD+ <=> UDP-glucuronate + 2 NADH + 2 H+ (R00286, EC 1.1.1.22). Catalysed by UDPglucose 6-dehydrogenase: AXG94_01685, AXG94_02435, AXG94_05990, AXG94_23830.
2) UDP-glucuronate => UDP-L-Ara4O. UDP-glucuronate + NAD+ <=> UDP-L-Ara4O + CO2 + NADH + H+ (R07658, EC 1.1.1.305). Catalysed by UDP-4-amino-4-deoxy-L-arabinose formyltransferase / UDP-glucuronic acid dehydrogenase (UDP-4-keto-hexauronic acid decarboxylating): AXG94_01710.
3) UDP-L-Ara4O => UDP-L-Ara4N. UDP-L-Ara4O + L-Glutamate <=> UDP-L-Ara4N + 2-Oxoglutarate (R07659, EC 2.6.1.87). Catalysed by UDP-4-amino-4-deoxy-L-arabinose-oxoglutarate aminotransferase: AXG94_01720.
4) UDP-L-Ara4N => UDP-L-Ara4FN. 10-Formyltetrahydrofolate + UDP-L-Ara4N <=> Tetrahydrofolate + UDP-L-Ara4FN (R07660, EC 2.1.2.13). Catalysed by UDP-4-amino-4-deoxy-L-arabinose formyltransferase / UDP-glucuronic acid dehydrogenase (UDP-4-keto-hexauronic acid decarboxylating): AXG94_01710.
5) UDP-L-Ara4FN => Undecaprenyl phosphate alpha-L-Ara4FN. Reaction R07661.
6) Undecaprenyl phosphate alpha-L-Ara4FN => Undecaprenyl phosphate alpha-L-Ara4N. Reaction R07662.

## dTDP-L-Rha biosynthesis, Glc-1P => dTDP-L-Rha (module M00793, complete in this genome)
1) D-Glucose 1-phosphate => dTDP-glucose. dTTP + D-Glucose 1-phosphate <=> Diphosphate + dTDP-glucose (R02328, EC 2.7.7.24). Catalysed by glucose-1-phosphate thymidylyltransferase: AXG94_16685.
2) dTDP-glucose => dTDP-4-oxo-6-deoxy-D-glucose. dTDP-glucose <=> dTDP-4-oxo-6-deoxy-D-glucose + H2O (R06513, EC 4.2.1.46). Catalysed by dTDP-glucose 4,6-dehydratase: AXG94_16690.
3) dTDP-4-oxo-6-deoxy-D-glucose <=> dTDP-4-dehydro-beta-L-rhamnose (R06514, EC 5.1.3.13). Catalysed by dTDP-4-dehydrorhamnose 3,5-epimerase: AXG94_16680, AXG94_23265.
4) dTDP-4-dehydro-beta-L-rhamnose => dTDP-L-rhamnose. dTDP-L-rhamnose + NADP+ <=> dTDP-4-dehydro-beta-L-rhamnose + NADPH + H+ (R02777, EC 1.1.1.133). Catalysed by dTDP-4-dehydrorhamnose reductase: AXG94_12190, AXG94_16675.

## UDP-Glc biosynthesis, Glc => UDP-Glc (module M00549, complete in this genome)
1) alpha-D-Glucose => alpha-D-Glucose 6-phosphate. ATP + alpha-D-Glucose <=> ADP + alpha-D-Glucose 6-phosphate (R01786, EC 2.7.1.2). Catalysed by glucokinase: AXG94_21995.
2) alpha-D-Glucose 6-phosphate => D-Glucose 1-phosphate. D-Glucose 1-phosphate <=> alpha-D-Glucose 6-phosphate (R00959, EC 5.4.2.2). Catalysed by phosphoglucomutase: AXG94_02630; phosphomannomutase / phosphoglucomutase: AXG94_14480.
3) D-Glucose 1-phosphate => UDP-glucose. UTP + D-Glucose 1-phosphate <=> Diphosphate + UDP-glucose (R00289, EC 2.7.7.9). Catalysed by UTP--glucose-1-phosphate uridylyltransferase: AXG94_04660.

## UDP-GlcNAc biosynthesis, prokaryotes, Fru-6P => UDP-GlcNAc (module M00909, complete in this genome)
1) D-Fructose 6-phosphate => D-Glucosamine 6-phosphate. Reaction R00768.
2) D-Glucosamine 6-phosphate => alpha-D-Glucosamine 1-phosphate. alpha-D-Glucosamine 1-phosphate <=> D-Glucosamine 6-phosphate (R02060, EC 5.4.2.10). Catalysed by phosphoglucosamine mutase: glmM (AXG94_19415).
3) alpha-D-Glucosamine 1-phosphate => N-Acetyl-alpha-D-glucosamine 1-phosphate. Acetyl-CoA + alpha-D-Glucosamine 1-phosphate <=> CoA + N-Acetyl-alpha-D-glucosamine 1-phosphate (R05332, EC 2.3.1.157). Catalysed by bifunctional UDP-N-acetylglucosamine pyrophosphorylase / glucosamine-1-phosphate N-acetyltransferase: glmU (AXG94_15310).
4) N-Acetyl-alpha-D-glucosamine 1-phosphate => UDP-N-acetyl-alpha-D-glucosamine. UTP + N-Acetyl-alpha-D-glucosamine 1-phosphate <=> Diphosphate + UDP-N-acetyl-alpha-D-glucosamine (R00416, EC 2.7.7.23). Catalysed by bifunctional UDP-N-acetylglucosamine pyrophosphorylase / glucosamine-1-phosphate N-acetyltransferase: glmU.

## UDP-QuiNAc biosynthesis, UDP-GlcNAc => UDP-QuiNAc (module M01009, complete in this genome)
1) UDP-N-acetyl-alpha-D-glucosamine => UDP-2-acetamido-4-dehydro-2,6-dideoxyglucose. UDP-N-acetyl-alpha-D-glucosamine <=> UDP-2-acetamido-4-dehydro-2,6-dideoxyglucose + H2O (R10266, EC 4.2.1.135). Catalysed by UDP-N-acetylglucosamine 4,6-dehydratase: AXG94_23845.
2) UDP-2-acetamido-4-dehydro-2,6-dideoxyglucose => UDP-2-acetamido-2,6-dideoxy-alpha-D-glucose. UDP-2-acetamido-4-dehydro-2,6-dideoxyglucose + NADPH + H+ <=> UDP-2-acetamido-2,6-dideoxy-alpha-D-glucose + NADP+ (R12556, EC 1.1.1.426). Catalysed by UDP-N-acetyl-alpha-D-quinovosamine dehydrogenase: AXG94_23835. Alternatively: UDP-2-acetamido-4-dehydro-2,6-dideoxyglucose + NADH + H+ <=> UDP-2-acetamido-2,6-dideoxy-alpha-D-glucose + NAD+ (R12760, EC 1.1.1.426). Catalysed by UDP-N-acetyl-alpha-D-quinovosamine dehydrogenase: AXG94_23835.

## GDP-Man biosynthesis, Fru-6P => GDP-Man (module M01000, complete in this genome)
1) D-Fructose 6-phosphate <=> D-Mannose 6-phosphate. D-Mannose 6-phosphate <=> D-Fructose 6-phosphate (R00772, EC 5.3.1.8). Catalysed by mannose-1-phosphate guanylyltransferase / mannose-6-phosphate isomerase: AXG94_10030.
2) D-Mannose 6-phosphate <=> D-Mannose 1-phosphate (R01818, EC 5.4.2.8). Catalysed by phosphomannomutase / phosphoglucomutase: AXG94_14480.
3) D-Mannose 1-phosphate => GDP-mannose. GTP + D-Mannose 1-phosphate <=> Diphosphate + GDP-mannose (R00885, EC 2.7.7.13). Catalysed by mannose-1-phosphate guanylyltransferase / mannose-6-phosphate isomerase: AXG94_10030.

## UDP-MurNAc biosynthesis, anhMurNAc => UDP-MurNAc (module M00996, complete in this genome)
1) 1,6-Anhydro-N-acetyl-beta-muramate => N-Acetylmuramic acid 6-phosphate. ATP + 1,6-Anhydro-N-acetyl-beta-muramate + H2O <=> ADP + N-Acetylmuramic acid 6-phosphate (R12755, EC 2.7.1.170). Catalysed by anhydro-N-acetylmuramic acid kinase: AXG94_12535.
2) N-Acetylmuramic acid 6-phosphate => N-Acetylmuramate. Reaction R11785.
3) N-Acetylmuramate => N-Acetylmuramic acid alpha-1-phosphate. Reaction R11024.
4) N-Acetylmuramic acid alpha-1-phosphate => UDP-N-acetylmuramate. N-Acetylmuramic acid alpha-1-phosphate + UTP <=> UDP-N-acetylmuramate + Diphosphate (R11025, EC 2.7.7.99). Catalysed by N-acetyl-alpha-D-muramate 1-phosphate uridylyltransferase: AXG94_12680.

## CDP-Abe biosynthesis, Glc-1P => CDP-Abe (module M01030, partly present)
1) D-Glucose 1-phosphate => CDP-glucose. CTP + D-Glucose 1-phosphate <=> Diphosphate + CDP-glucose (R00956, EC 2.7.7.33). Catalysed by glucose-1-phosphate cytidylyltransferase: AXG94_23255.
2) CDP-glucose => CDP-4-dehydro-6-deoxy-D-glucose. CDP-glucose <=> CDP-4-dehydro-6-deoxy-D-glucose + H2O (R02426, EC 4.2.1.45). Catalysed by CDP-glucose 4,6-dehydratase: AXG94_23260.
3) CDP-4-dehydro-6-deoxy-D-glucose => CDP-4-dehydro-3,6-dideoxy-D-glucose. CDP-4-dehydro-3,6-dideoxy-D-glucose + NAD+ + H2O <=> CDP-4-dehydro-6-deoxy-D-glucose + NADH + H+ (R03391, EC 1.17.1.1). Catalysed by CDP-4-dehydro-6-deoxyglucose reductase, E3: AXG94_14045. Alternatively: CDP-4-dehydro-3,6-dideoxy-D-glucose + NADP+ + H2O <=> CDP-4-dehydro-6-deoxy-D-glucose + NADPH + H+ (R03392, EC 1.17.1.1). Catalysed by CDP-4-dehydro-6-deoxyglucose reductase, E3: AXG94_14045.
4) CDP-4-dehydro-3,6-dideoxy-D-glucose => CDP-abequose. Reaction R08711.

## Further reactions
- UDP-N-acetyl-alpha-D-glucosamine => UDP-2-acetamido-2,6-dideoxy-beta-L-arabino-hexos-4-ulose. UDP-N-acetyl-alpha-D-glucosamine <=> UDP-2-acetamido-2,6-dideoxy-beta-L-arabino-hexos-4-ulose + H2O (R09697, EC 4.2.1.115). Catalysed by UDP-N-acetylglucosamine 4,6-dehydratase: AXG94_23780.
- Pseudaminic acid => CMP-pseudaminic acid. Pseudaminic acid + CTP <=> CMP-pseudaminic acid + Diphosphate (R09843, EC 2.7.7.81). Catalysed by pseudaminic acid cytidylyltransferase: AXG94_23790.
- UDP-glucuronate => UDP-D-xylose. UDP-glucuronate <=> UDP-D-xylose + CO2 (R01384, EC 4.1.1.35). Catalysed by UDP-glucuronate decarboxylase: AXG94_23825.
- UDP-glucuronate <=> UDP-D-galacturonate (R01385, EC 5.1.3.6). Catalysed by UDP-glucuronate 4-epimerase: AXG94_01725, AXG94_05995.
- UDP-glucose <=> UDP-alpha-D-galactose (R00291, EC 5.1.3.2). Catalysed by UDP-glucose 4-epimerase: AXG94_12185.
- alpha-D-Glucose 6-phosphate <=> D-Fructose 6-phosphate (R13199, EC 5.3.1.9). Catalysed by glucose-6-phosphate isomerase: AXG94_10915.

## Modules complete in this genome
- UDP-Glc biosynthesis, Glc => UDP-Glc (M00549)
- Und-P-alpha-L-Ara4N biosynthesis, UDP-Glc => UDP-L-Ara4FN => Und-P-alpha-L-Ara4N (M00761)
- dTDP-L-Rha biosynthesis, Glc-1P => dTDP-L-Rha (M00793)
- UDP-GlcNAc biosynthesis, prokaryotes, Fru-6P => UDP-GlcNAc (M00909)
- UDP-MurNAc biosynthesis, Fru-6P => UDP-MurNAc (M00995)
- UDP-GlcA/GalA biosynthesis, UDP-Glc => UDP-GlcA => UDP-GalA (M00999)
- UDP-QuiNAc biosynthesis, UDP-GlcNAc => UDP-QuiNAc (M01009)
- UDP-MurNAc biosynthesis, anhMurNAc => UDP-MurNAc (M00996)
- GDP-Man biosynthesis, Fru-6P => GDP-Man (M01000)
